# Nucleotide metabolism - Blattabacterium sp. (Cryptocercus kyebangensis)
KEGG pathway blck01232
Organism: Blattabacterium sp. (Cryptocercus kyebangensis) (Prokaryotes > Bacteria > Bacteroidota > Blattabacterium)
Genes are placed on KEGG's reference pathway by orthology. The organism may not use every step.
Class: Pathway map

## Deoxyribonucleotide biosynthesis, ADP/GDP/CDP/UDP => dATP/dGTP/dCTP/dUTP (module M00053, complete in this genome)
1. ADP => dADP. dADP + Thioredoxin disulfide + H2O <=> Thioredoxin + ADP (R02017, EC 1.17.4.1). Catalysed by ribonucleoside-diphosphate reductase alpha chain: DM815_01525; ribonucleoside-diphosphate reductase beta chain: DM815_03120.
2. dADP <=> dATP. ATP + dADP <=> ADP + dATP (R01137, EC 2.7.4.6). Catalysed by nucleoside-diphosphate kinase: DM815_02245.
3. New starting compound: GDP => dGDP. dGDP + Thioredoxin disulfide + H2O <=> GDP + Thioredoxin (R02019, EC 1.17.4.1). Catalysed by ribonucleoside-diphosphate reductase alpha chain: DM815_01525; ribonucleoside-diphosphate reductase beta chain: DM815_03120.
4. dGDP <=> dGTP. ATP + dGDP <=> ADP + dGTP (R01857, EC 2.7.4.6). Catalysed by nucleoside-diphosphate kinase: DM815_02245.
5. New starting compound: CDP => dCDP. dCDP + Thioredoxin disulfide + H2O <=> Thioredoxin + CDP (R02024, EC 1.17.4.1). Catalysed by ribonucleoside-diphosphate reductase alpha chain: DM815_01525; ribonucleoside-diphosphate reductase beta chain: DM815_03120.
6. dCDP <=> dCTP. ATP + dCDP <=> ADP + dCTP (R02326, EC 2.7.4.6). Catalysed by nucleoside-diphosphate kinase: DM815_02245.
7. New starting compound: UDP <=> dUDP. dUDP + Thioredoxin disulfide + H2O <=> Thioredoxin + UDP (R02018, EC 1.17.4.1). Catalysed by ribonucleoside-diphosphate reductase alpha chain: DM815_01525; ribonucleoside-diphosphate reductase beta chain: DM815_03120.
8. dUDP <=> dUTP. ATP + dUDP <=> ADP + dUTP (R02331, EC 2.7.4.6). Catalysed by nucleoside-diphosphate kinase: DM815_02245.

## Guanine ribonucleotide biosynthesis, IMP => GDP,GTP (module M00050, complete in this genome)
1. IMP => Xanthosine 5'-phosphate. IMP + NAD+ + H2O <=> Xanthosine 5'-phosphate + NADH + H+ (R01130, EC 1.1.1.205). Catalysed by IMP dehydrogenase: DM815_00780.
2. Xanthosine 5'-phosphate => GMP. ATP + Xanthosine 5'-phosphate + Ammonia <=> AMP + Diphosphate + GMP (R01230, EC 6.3.5.2). Catalysed by GMP synthase (glutamine-hydrolysing): DM815_02375. Alternatively: ATP + Xanthosine 5'-phosphate + L-Glutamine + H2O <=> AMP + Diphosphate + GMP + L-Glutamate (R01231, EC 6.3.5.2). Catalysed by GMP synthase (glutamine-hydrolysing): DM815_02375.
3. GMP <=> GDP. ATP + GMP <=> ADP + GDP (R00332, EC 2.7.4.8). Catalysed by guanylate kinase: DM815_01465.
4. GDP <=> GTP. ATP + GDP <=> ADP + GTP (R00330, EC 2.7.4.6). Catalysed by nucleoside-diphosphate kinase: DM815_02245.

## Pyrimidine ribonucleotide biosynthesis, UMP => UDP/UTP,CDP/CTP (module M00052, complete in this genome)
1. UMP <=> UDP. ATP + UMP <=> ADP + UDP (R00158, EC 2.7.4.22). Catalysed by uridylate kinase: DM815_00575.
2. UDP <=> UTP. ATP + UDP <=> ADP + UTP (R00156, EC 2.7.4.6). Catalysed by nucleoside-diphosphate kinase: DM815_02245.
3. UTP => CTP. ATP + UTP + Ammonia <=> ADP + Orthophosphate + CTP (R00571, EC 6.3.4.2). Catalysed by CTP synthase: DM815_01080. Alternatively: ATP + UTP + L-Glutamine + H2O <=> ADP + Orthophosphate + CTP + L-Glutamate (R00573, EC 6.3.4.2). Catalysed by CTP synthase: DM815_01080.
4. CTP <=> CDP. ATP + CDP <=> ADP + CTP (R00570, EC 2.7.4.6). Catalysed by nucleoside-diphosphate kinase: DM815_02245.

## Adenine ribonucleotide biosynthesis, IMP => ADP,ATP (module M00049, complete in this genome)
1. IMP => N6-(1,2-Dicarboxyethyl)-AMP. GTP + IMP + L-Aspartate <=> GDP + Orthophosphate + N6-(1,2-Dicarboxyethyl)-AMP (R01135, EC 6.3.4.4). Catalysed by adenylosuccinate synthase: DM815_02425.
2. N6-(1,2-Dicarboxyethyl)-AMP => AMP. N6-(1,2-Dicarboxyethyl)-AMP <=> Fumarate + AMP (R01083, EC 4.3.2.2). Catalysed by adenylosuccinate lyase: DM815_02420.
3. AMP <=> ADP. ATP + AMP <=> 2 ADP (R00127, EC 2.7.4.3). Catalysed by adenylate kinase: DM815_01060.
4. ADP <=> ATP. ATP + NDP <=> ADP + Nucleoside triphosphate (R00331, EC 2.7.4.6). Catalysed by nucleoside-diphosphate kinase: DM815_02245.

## Pyrimidine deoxyribonucleotide biosynthesis, UDP => dTTP (module M00938, partly present)
1. UDP <=> dUDP. Reaction R02018 (DM815_01525, DM815_03120), as in step 7 of module M00053.
2. dUDP <=> dUTP. Reaction R02331 (DM815_02245), as in step 8 of module M00053.
3. dUTP => dUMP. dUTP + H2O <=> dUMP + Diphosphate (R02100, EC 3.6.1.23). Catalysed by dUTP diphosphatase: DM815_03000, DM815_03135.
4. dUMP => dTMP. dUMP + 5,10-Methylenetetrahydrofolate <=> Dihydrofolate + dTMP (R02101, EC 2.1.1.45). Catalysed by thymidylate synthase: DM815_02475.
5. dTMP => dTDP. Reaction R02094. No gene is listed for this step.
6. dTDP <=> dTTP. ATP + dTDP <=> ADP + dTTP (R02093, EC 2.7.4.6). Catalysed by nucleoside-diphosphate kinase: DM815_02245.

## Guanine ribonucleotide degradation, GMP => Urate (module M00959, partly present)
1. GMP => Guanosine. GMP + H2O <=> Guanosine + Orthophosphate (R01227, EC 3.1.3.5). Catalysed by 5'/3'-nucleotidase: DM815_02435.
2. Guanosine <=> Guanine. Guanosine + Orthophosphate <=> Guanine + alpha-D-Ribose 1-phosphate (R02147, EC 2.4.2.1). Catalysed by purine-nucleoside phosphorylase: DM815_01860.
3. Guanine => Xanthine. Reaction R01676. No gene is listed for this step.
4. Xanthine => Urate. Reaction R02103 or R02107. No gene is listed for this step.

## Further reactions
IMP => Inosine. IMP + H2O <=> Inosine + Orthophosphate (R01126, EC 3.1.3.5). Catalysed by 5'/3'-nucleotidase: DM815_02435.
AMP => Adenosine. AMP + H2O <=> Adenosine + Orthophosphate (R00183, EC 3.1.3.5). Catalysed by 5'/3'-nucleotidase: DM815_02435.
Inosine <=> Hypoxanthine. Inosine + Orthophosphate <=> Hypoxanthine + alpha-D-Ribose 1-phosphate (R01863, EC 2.4.2.1). Catalysed by purine-nucleoside phosphorylase: DM815_01860.
dGMP => Deoxyguanosine. dGMP + H2O <=> Deoxyguanosine + Orthophosphate (R01968, EC 3.1.3.5). Catalysed by 5'/3'-nucleotidase: DM815_02435.
Deoxyguanosine <=> Guanine. Deoxyguanosine + Orthophosphate <=> Guanine + 2-Deoxy-D-ribose 1-phosphate (R01969, EC 2.4.2.1). Catalysed by purine-nucleoside phosphorylase: DM815_01860.
dGMP <=> dGDP. ATP + dGMP <=> ADP + dGDP (R02090, EC 2.7.4.8). Catalysed by guanylate kinase: DM815_01465.
Cytosine => Uracil. Cytosine + H2O <=> Uracil + Ammonia (R00974, EC 3.5.4.1). Catalysed by cytosine/creatinine deaminase: DM815_01740.
UMP => Uridine. UMP + H2O <=> Uridine + Orthophosphate (R00963, EC 3.1.3.5). Catalysed by 5'/3'-nucleotidase: DM815_02435.
CMP => Cytidine. CMP + H2O <=> Cytidine + Orthophosphate (R00511, EC 3.1.3.5). Catalysed by 5'/3'-nucleotidase: DM815_02435.
CMP <=> CDP. ATP + CMP <=> ADP + CDP (R00512, EC 2.7.4.25). Catalysed by CMP/dCMP kinase: DM815_00290.
dCMP => dUMP. dCMP + H2O <=> dUMP + Ammonia (R01663, EC 3.5.4.12). Catalysed by dCMP deaminase: DM815_02510.
dUMP => Deoxyuridine. dUMP + H2O <=> Deoxyuridine + Orthophosphate (R02102, EC 3.1.3.5). Catalysed by 5'/3'-nucleotidase: DM815_02435.
dCMP => Deoxycytidine. dCMP + H2O <=> Deoxycytidine + Orthophosphate (R01664, EC 3.1.3.5). Catalysed by 5'/3'-nucleotidase: DM815_02435.
dCMP <=> dCDP. ATP + dCMP <=> ADP + dCDP (R01665, EC 2.7.4.25). Catalysed by CMP/dCMP kinase: DM815_00290.
dTMP => Thymidine. dTMP + H2O <=> Thymidine + Orthophosphate (R01569, EC 3.1.3.5). Catalysed by 5'/3'-nucleotidase: DM815_02435.
Adenosine <=> Adenine. Adenosine + Orthophosphate <=> Adenine + alpha-D-Ribose 1-phosphate (R01561, EC 2.4.2.1). Catalysed by purine-nucleoside phosphorylase: DM815_01860.
Xanthosine 5'-phosphate => Xanthosine. Xanthosine 5'-phosphate + H2O <=> Xanthosine + Orthophosphate (R02719, EC 3.1.3.5). Catalysed by 5'/3'-nucleotidase: DM815_02435.
Xanthosine <=> Xanthine. Xanthosine + Orthophosphate <=> Xanthine + alpha-D-Ribose 1-phosphate (R02297, EC 2.4.2.1). Catalysed by purine-nucleoside phosphorylase: DM815_01860.
dIDP <=> dITP. ATP + dIDP <=> ADP + dITP (R03530, EC 2.7.4.6). Catalysed by nucleoside-diphosphate kinase: DM815_02245.
2'-Deoxyinosine 5'-phosphate => Deoxyinosine. 2'-Deoxyinosine 5'-phosphate + H2O <=> Deoxyinosine + Orthophosphate (R12958, EC 3.1.3.5). Catalysed by 5'/3'-nucleotidase: DM815_02435.
Deoxyinosine <=> Hypoxanthine. Deoxyinosine + Orthophosphate <=> Hypoxanthine + 2-Deoxy-D-ribose 1-phosphate (R02748, EC 2.4.2.1). Catalysed by purine-nucleoside phosphorylase: DM815_01860.
IDP <=> ITP. ATP + IDP <=> ADP + ITP (R00722, EC 2.7.4.6). Catalysed by nucleoside-diphosphate kinase: DM815_02245.
dAMP <=> dADP. ATP + dAMP <=> ADP + dADP (R01547, EC 2.7.4.3). Catalysed by adenylate kinase: DM815_01060.
dAMP => Deoxyadenosine. dAMP + H2O <=> Deoxyadenosine + Orthophosphate (R02088, EC 3.1.3.5). Catalysed by 5'/3'-nucleotidase: DM815_02435.
Deoxyadenosine <=> Adenine. Deoxyadenosine + Orthophosphate <=> Adenine + 2-Deoxy-D-ribose 1-phosphate (R02557, EC 2.4.2.1). Catalysed by purine-nucleoside phosphorylase: DM815_01860.

## Modules complete in this genome
Adenine ribonucleotide biosynthesis, IMP => ADP,ATP (M00049)
Guanine ribonucleotide biosynthesis, IMP => GDP,GTP (M00050)
Pyrimidine ribonucleotide biosynthesis, UMP => UDP/UTP,CDP/CTP (M00052)
Deoxyribonucleotide biosynthesis, ADP/GDP/CDP/UDP => dATP/dGTP/dCTP/dUTP (M00053)
